blankName (saracardoso/Metabolic_Models): Riboflavin metabolism
Organism: Homo sapiens
6 reactions and 13 genes.

- FAD + H2O → AMP + FMN + 2 H+ in the cytosol. MAR06509 (EC 3.6.1.9, 3.6.1.18), encoded by ENPP3 or ENPP1. PMID 11579996, 11946484, 1315502, 5636362, 8881717, 9211338. Closed in the default model.
- FMN + H2O → Pi + riboflavin in the cytosol. MAR06507 (EC 3.1.3.2), encoded by ACP3 or ACP5 or ACP4 or ACP1 or PXYLP1 or ACP6 or ACP7. PMID 12623014, 14630025. Closed in the default model.
- ATP + riboflavin → ADP + FMN + H+ in the cytosol. MAR06506 (EC 2.7.1.26), encoded by RFK. PMID 12623014, 14630025. Closed in the default model.
- ATP + FMN + H+ → FAD + PPi in the cytosol. MAR06508 (EC 2.7.7.2), encoded by FLAD1 or LENEP. PMID 16643857, 2157358, 6298797. Closed in the default model.
- FAD + H+ + NADH → FADH2 + NAD+ in the cytosol. MAR06510 (EC 1.5.1.38), no gene assigned. PMID 10620517. Closed in the default model.
- FAD + H+ + NADPH → FADH2 + NADP+ in the cytosol. MAR06511 (EC 1.5.1.30), encoded by BLVRB. PMID 10620517. Closed in the default model.

Genes: RFK, ACP3, ACP5, ACP4, ACP1, PXYLP1, ACP6, ACP7, FLAD1, LENEP, ENPP3, ENPP1, BLVRB